A KEGG organism pathway
Organism: Erysipelothrix sp. Poltava (Prokaryotes > Bacteria > other Bacillota > Erysipelothrix)
The steps and any description are KEGG's general ones. This genome's genes are matched to them by orthology.
Only part of this genome's gene assignments is listed here.

[Genes]
- secG (MX850_06140): preprotein translocase subunit SecG [K03075]
- lepB (MX850_12370): signal peptidase I [K03100; EC 3.4.21.89]

The pathway described above: Protein export - Erysipelothrix sp. Poltava
KEGG pathway erv03060
Class: Genetic Information Processing > Folding, sorting and degradation
